Thiamine metabolism in Mycobacterium abscessus 4S 0726 RB
Subsystem of AGORA2 Mycobacterium abscessus 4S 0726 RB, a genome-scale metabolic model of Mycobacterium abscessus 4S 0726 RB, version 2.01. It holds 12 reactions and 19 genes.
Reactions are grouped by the subsystem they have in other AGORA2 strains.

1. 4-amino-5-hydroxymethyl-2-methylpyrimidine synthetase
   5-amino-1-(5-phospho-D-ribosyl)imidazole + Water => 4-Amino-5-hydroxymethyl-2-methylpyrimidine + glycolaldehyde + 0.5 O2 + hydrogenphosphate  (cytoplasm)
   Genes: HK00_RS05860

2. hydroxymethylpyrimidine kinase (ATP), EC 2.7.1.49
   4-Amino-5-hydroxymethyl-2-methylpyrimidine + ATP => 4-Amino-2-methyl-5-phosphomethylpyrimidine + ADP + proton  (cytoplasm)
   Genes: HK00_RS05855

3. phosphomethylpyrimidine kinase, EC 2.7.4.7
   4-Amino-2-methyl-5-phosphomethylpyrimidine + ATP => 2-Methyl-4-amino-5-hydroxymethylpyrimidine diphosphate + ADP  (cytoplasm)
   Genes: 1001727.3.3559_18.peg

4. thiamine-phosphate diphosphorylase, EC 2.5.1.3
   2-Methyl-4-amino-5-hydroxymethylpyrimidine diphosphate + 4-Methyl-5-(2-phosphoethyl)-thiazole + proton => Diphosphate + Thiamin monophosphate  (cytoplasm)
   Genes: HK00_RS05745

5. thiamine-phosphate kinase, EC 2.7.4.16
   ATP + Thiamin monophosphate => ADP + Thiamine diphosphate  (cytoplasm)
   Genes: HK00_RS10760

6. Thiamine-phosphate diphosphorylase
   2-Methyl-4-amino-5-hydroxymethylpyrimidine diphosphate + 4-Methyl-5-[2-(phosphonooxy)ethyl]-1,3-thiazole-2-carboxylate + 2 proton <=> Carbon dioxide + Diphosphate + Thiamin monophosphate  (cytoplasm)
   Genes: 1001727.3.3581_5.peg

7. 4-amino-2-methyl-5-phosphomethylpyrimidine synthetase
   5-amino-1-(5-phospho-D-ribosyl)imidazole + Water + Nicotinamide adenine dinucleotide => 4-Amino-2-methyl-5-phosphomethylpyrimidine + 2 Formate + 3 proton + Nicotinamide adenine dinucleotide - reduced  (cytoplasm)

8. 4-amino-2-methyl-5-phosphomethylpyrimidine synthetase
   5-amino-1-(5-phospho-D-ribosyl)imidazole + S-Adenosyl-L-methionine => 4-Amino-2-methyl-5-phosphomethylpyrimidine + carbon monoxide + 5-Deoxyadenosine + Formate + 2 proton + L-methionine  (cytoplasm)
   Genes: 1001727.3.3558_16.peg

9. Glycine oxidase, EC 1.4.3.19
   Glycine + O2 => Hydrogen peroxide + Iminoglycine  (cytoplasm)
   Genes: 1001727.3.3580.peg

10. Thiazole synthase
   1-deoxy-D-xylulose 5-phosphate + Iminoglycine + Thiocarboxy-[ThiS protein] <=> 2-[(2R,5Z)-2-Carboxy-4-methylthiazol-5(2H)-ylidene]ethyl phosphate + 2 Water + proton + [ThiS protein]  (cytoplasm)
   Genes: 1001727.3.3578.peg

11. Glycine oxidase, EC 1.4.3.19, 1.4.3.3
   Glycine + Water + O2 => glyoxylate + Hydrogen peroxide + Ammonium  (cytoplasm)
   Genes: HK00_RS05750

12. thiazole phosphate synthesis
   ATP + L-cysteine + 1-deoxy-D-xylulose 5-phosphate + L-tyrosine => 4-Hydroxy-benzyl alcohol + 4-Methyl-5-(2-phosphoethyl)-thiazole + L-alanine + AMP + Carbon dioxide + Water + proton + Diphosphate  (cytoplasm)
   Genes: unknown gene and HK00_RS05760 and (HK00_RS00780 or HK00_RS03630 or HK00_RS10395 or HK00_RS01425 or HK00_RS00250 or HK00_RS01470) and HK00_RS09205 and unknown gene and HK00_RS05755